Terpenoid backbone biosynthesis in an organism or community that the file does not name
Subsystem of ModelinRefCondition_dgdg161_c (bgoli/cbmpy-dev), a genome-scale metabolic model of an organism or community that the file does not name. It holds 3 reactions.
The model file names no subsystems; reactions are grouped by the subsystem or pathway that their identifiers have in BiGG, VMH, KEGG or MetaCyc, so a group may be only a fragment of its pathway.

1. 2C-methyl-D-erythritol 2,4 cyclodiphosphate dehydratase (MECDPDH_syn)
   NADPH + 2-C-methyl-D-erythritol 2,4-cyclodiphosphate → H2O + NADP+ + 1-hydroxy-2-methyl-2-(E)-butenyl 4-diphosphate  (cytosol)

2. 1-hydroxy-2-methyl-2-(E)-butenyl 4-diphosphate reductase (ipdp) (IPDPS_syn), EC 1.17.1.2
   H+ + NADPH + 1-hydroxy-2-methyl-2-(E)-butenyl 4-diphosphate → H2O + NADP+ + Isopentenyl diphosphate  (cytosol)

3. 1-hydroxy-2-methyl-2-(E)-butenyl 4-diphosphate reductase (dmpp) (DMPPS_syn), EC 1.17.1.2
   H+ + NADPH + 1-hydroxy-2-methyl-2-(E)-butenyl 4-diphosphate → H2O + NADP+ + Dimethylallyl diphosphate  (cytosol)